ecoli (jotech/gapseq): L-tyrosine degradation IV (to 4-methylphenol)
Organism: an organism or community that the file does not name
13 reactions and 5 genes.

1. 4-hydroxyphenylacetate carboxy-lyase (rxn05061_c0), EC 4.1.1.83
   H+ + 4-Hydroxyphenylacetate -> CO2 + p-Cresol  (cytosol)
   Genes: NP_415344.1 or NP_418386.1
   MetaNetX MNXR110984

2. methionine aminotransferase (rxn11208_c0), EC 2.6.1.1, 2.6.1.57, 2.6.1.5, 2.6.1.27
   L-Tyrosine + 4-methylthio 2-oxobutyrate <-> L-Methionine + p-hydroxyphenylpyruvate  (cytosol)
   Genes: NP_415448.1 or NP_418478.1

3. 2-keto-4-methylthiobutyrate transamination (rxn05108_c0), EC 2.6.1.1, 2.6.1.57, 2.6.1.27
   L-Glutamate + 4-methylthio 2-oxobutyrate <-> 2-Oxoglutarate + L-Methionine  (cytosol)
   Genes: NP_415448.1 or NP_418478.1 or YP_026247.1
   KEGG R07396; MetaNetX MNXR95923

4. L-Aspartate:2-oxoglutarate aminotransferase (rxn00260_c0), EC 2.6.1.1, 2.6.1.57, 2.6.1.27
   2-Oxoglutarate + L-Aspartate <-> L-Glutamate + Oxaloacetate  (cytosol)
   Genes: NP_415448.1 or NP_418478.1 or YP_026247.1
   KEGG R00355; MetaNetX MNXR96079

5. L-Tryptophan:2-oxoglutarate aminotransferase (rxn00483_c0), EC 2.6.1.1, 2.6.1.57, 2.6.1.27
   2-Oxoglutarate + L-Tryptophan <-> L-Glutamate + Indolepyruvate  (cytosol)
   Genes: NP_415448.1 or NP_418478.1 or YP_026247.1
   KEGG R00684; MetaNetX MNXR104947

6. L-Phenylalanine:2-oxoglutarate aminotransferase (rxn00493_c0), EC 2.6.1.1, 2.6.1.57, 2.6.1.27
   2-Oxoglutarate + L-Phenylalanine <-> L-Glutamate + Phenylpyruvate  (cytosol)
   Genes: NP_415448.1 or NP_418478.1 or YP_026247.1
   MetaNetX MNXR102631

7. L-Tyrosine:2-oxoglutarate aminotransferase (rxn00527_c0), EC 2.6.1.1, 2.6.1.57, 2.6.1.27
   2-Oxoglutarate + L-Tyrosine <-> L-Glutamate + p-hydroxyphenylpyruvate  (cytosol)
   Genes: NP_415448.1 or NP_418478.1 or YP_026247.1
   KEGG R00734; MetaNetX MNXR105000

8. L-Cysteine:2-oxoglutarate aminotransferase (rxn00647_c0), EC 2.6.1.1, 2.6.1.57, 2.6.1.27
   2-Oxoglutarate + L-Cysteine <-> L-Glutamate + Mercaptopyruvate  (cytosol)
   Genes: NP_415448.1 or NP_418478.1 or YP_026247.1
   KEGG R00895, R00896; MetaNetX MNXR96990

9. L-Cysteate:2-oxoglutarate aminotransferase (rxn01757_c0), EC 2.6.1.1, 2.6.1.57, 2.6.1.27
   2-Oxoglutarate + L-Cysteate <-> L-Glutamate + 3-Sulfopyruvate  (cytosol)
   Genes: NP_415448.1 or NP_418478.1 or YP_026247.1
   KEGG R02433; MetaNetX MNXR95161

10. 3-Sulfino-L-alanine:2-oxoglutarate aminotransferase (rxn01906_c0), EC 2.6.1.1, 2.6.1.57, 2.6.1.27
   2-Oxoglutarate + 3-Sulfinoalanine <-> L-Glutamate + 3-Sulfinopyruvate  (cytosol)
   Genes: NP_415448.1 or NP_418478.1 or YP_026247.1
   KEGG R02619; MetaNetX MNXR107620

11. 5-Hydroxy-L-tryptophan:2-oxoglutarate aminotransferase (rxn01947_c0), EC 2.6.1.1, 2.6.1.57, 2.6.1.27
   2-Oxoglutarate + 5-Hydroxy-L-tryptophan <-> L-Glutamate + 5-Hydroxyindolepyruvate  (cytosol)
   Genes: NP_415448.1 or NP_418478.1 or YP_026247.1
   MetaNetX MNXR107675

12. L-erythro-4-Hydroxyglutamate:2-oxoglutarate aminotransferase (rxn15507_c0), EC 2.6.1.1, 2.6.1.57, 2.6.1.27
   2-Oxoglutarate + (2S,4R)-2-amino-4-hydroxypentanedioate <-> L-Glutamate + (2R)-2-hydroxy-4-oxopentanedioate  (cytosol)
   Genes: NP_415448.1 or NP_418478.1 or YP_026247.1

13. L-arogenate:2-oxoglutarate aminotransferase (rxn01270_c0), EC 2.6.1.1, 2.6.1.57, 2.6.1.27
   Oxaloacetate + Pretyrosine <-> L-Aspartate + Prephenate  (cytosol)
   Genes: NP_415448.1 or NP_418478.1 or YP_026247.1
   KEGG R01731; MetaNetX MNXR107146

Genes: NP_415448.1, NP_418478.1, YP_026247.1, NP_415344.1, NP_418386.1